2702.507 (emmamglass/bacterialvaginosis_interactions): Lysine biosynthesis
Organism: Gardnerella vaginalis
3 reactions and 5 genes.
The model file names no subsystems; reactions are grouped by the subsystem or pathway that their identifiers have in BiGG, VMH, KEGG or MetaCyc, so a group may be only a fragment of its pathway.
The model names genes by KEGG entries, such as pacd:EGX94_09825. These are probably homologs, not this organism's own genes.

reaction | equation | compartment | EC | gene rule | PMID
Udp-N-Acetylmuramoyl-L-Alanyl-D-Glutamate:(L)-Meso-2,6-Diaminoheptanedioate Gamma-Ligase (Adp-Forming) | meso-2,6-Diaminopimelate + UDP-N-acetylmuramoyl-L-alanyl-D-glutamate + ATP => UDP-N-acetylmuramoyl-L-alanyl-D-gamma-glutamyl-meso-2-6-diaminopimelate + ADP + Phosphate + H+ | cytosol | 6.3.2.13 | pacd:EGX94_09825 or blo:BL1356 | -
UDP-N-acetylmuramoyl-L-alanyl-D-glutamyl-meso-2,6-diaminopimeloyl-D-alanyl-D-alanine synthetase | Ala-Ala + ATP + UDP-N-acetylmuramoyl-L-alanyl-D-gamma-glutamyl-meso-2-6-diaminopimelate <=> UDP-N-acetylmuramoyl-L-alanyl-D-glutamyl-6-carboxy-L-lysyl-D-alanyl- D-alanine + ADP + Phosphate + H+ | cytosol | 6.3.2.10, 6.3.2.15 | gvh:HMPREF9231_1087 or slac:SKTS_14590 | -
N-Succinyl-LL-2,6-diaminoheptanedioate amidohydrolase | N-Succinyl-L-2,6-diaminopimelate + H2O <=> Succinate + LL-2,6-Diaminopimelate | cytosol | 3.5.1.18 | sgo:SGO_0459 | -